tRNA metabolism in Saccharomyces cerevisiae S288C
Subsystem of The Consensus Genome-Scale Metabolic Model of Yeast (hongzhonglu/digital_cell_course), a genome-scale metabolic model of Saccharomyces cerevisiae S288C. It holds 27 reactions and 28 genes.

reaction | equation | compartment | EC | gene rule | PMID
alanyl-tRNA synthetase | ATP + L-alanine + tRNA(Ala) → Ala-tRNA(Ala) + AMP + diphosphate | cytoplasm | 6.1.1.7 | ALA1 [YOR335C] | 7761427
arginyl-tRNA synthetase | ATP + L-arginine + tRNA(Arg) → AMP + Arg-tRNA(Arg) + diphosphate | mitochondrion | 6.1.1.19 | MSR1 [YHR091C] | -
Asparaginyl-tRNA synthetase | ATP + L-asparagine + tRNA(Asn) → AMP + Asn-tRNA(Asn) + diphosphate | cytoplasm | 6.1.1.22 | DED81 [YHR019C] | 9605503
Aspartyl-tRNA synthetase | ATP + L-aspartate + tRNA(Asp) → AMP + Asp-tRNA(Asp) + diphosphate | cytoplasm | 6.1.1.12 | DPS1 [YLL018C] | 3902099
cysteinyl-tRNA synthetase | ATP + L-cysteine + tRNA(Cys) → AMP + Cys-tRNA(Cys) + diphosphate | cytoplasm | 6.1.1.16 | CRS1 [YNL247W] | 9523015
glutaminyl-tRNA synthetase | ATP + L-glutamine + tRNA(Gln) → AMP + diphosphate + Gln-tRNA(Gln) | cytoplasm | 6.1.1.18 | GLN4 [YOR168W] | 2991203
glutamyl-tRNA synthetase | ATP + L-glutamate + tRNA(Glu) → AMP + diphosphate + Glu-tRNA(Glu) | cytoplasm | 6.1.1.17 | GUS1 [YGL245W] | -
glycyl-tRNA synthetase | ATP + L-glycine + tRNA(Gly) → AMP + diphosphate + Gly-tRNA(Gly) | cytoplasm | 6.1.1.14 | GRS1 [YBR121C] or GRS2 [YPR081C] | 10874035
histidyl-tRNA synthetase | ATP + L-histidine + tRNA(His) → AMP + diphosphate + His-tRNA(His) | cytoplasm | 6.1.1.21 | HTS1 [YPR033C] | 1459448
histidyl-tRNA synthetase | ATP + L-histidine + tRNA(His) → AMP + diphosphate + His-tRNA(His) | mitochondrion | 6.1.1.21 | HTS1 [YPR033C] | 1459448
isoleucyl-tRNA synthetase | ATP + L-isoleucine + tRNA(Ile) → AMP + diphosphate + Ile-tRNA(Ile) | cytoplasm | 6.1.1.5 | ILS1 [YBL076C] | 7619074
leucyl-tRNA synthetase | ATP + L-leucine + tRNA(Leu) → AMP + diphosphate + Leu-tRNA(Leu) | cytoplasm | 6.1.1.4 | CDC60 [YPL160W] | 9742237
lysyl-tRNA synthetase | ATP + L-lysine + tRNA(Lys) → AMP + diphosphate + Lys-tRNA(Lys) | cytoplasm | 6.1.1.6 | KRS1 [YDR037W] | 2903861
methionyl-tRNA formyltransferase | 10-formyl-THF + Met-tRNA(Met) → fMet-tRNA(fMet) + H+ + THF | mitochondrion | 2.1.2.9 | FMT1 [YBL013W] | -
methionyl-tRNA synthetase | ATP + L-methionine + tRNA(Met) → AMP + diphosphate + Met-tRNA(Met) | cytoplasm | 6.1.1.10 | MES1 [YGR264C] | 6304034
phenylalanyl-tRNA synthetase | ATP + L-phenylalanine + tRNA(Phe) → AMP + diphosphate + Phe-tRNA(Phe) | cytoplasm | 6.1.1.20 | FRS2 [YFL022C] and FRS1 [YLR060W] | 3049607
prolyl-tRNA synthetase | ATP + L-proline + tRNA(Pro) → AMP + diphosphate + Pro-tRNA(Pro) | cytoplasm | 6.1.1.15 | YHR020W | -
seryl-tRNA synthetase | ATP + L-serine + tRNA(Ser) → AMP + diphosphate + Ser-tRNA(Ser) | cytoplasm | 6.1.1.11 | SES1 [YDR023W] or DIA4 [YHR011W] | 3031581
threonyl-tRNA synthetase | ATP + L-threonine + tRNA(Thr) → AMP + diphosphate + Thr-tRNA(Thr) | cytoplasm | 6.1.1.3 | THS1 [YIL078W] | 2995918
tryptophanyl-tRNA synthetase | ATP + L-tryptophan + tRNA(Trp) → AMP + diphosphate + Trp-tRNA(Trp) | cytoplasm | 6.1.1.2 | WRS1 [YOL097C] | 9046085
tyrosyl-tRNA synthetase | ATP + L-tyrosine + tRNA(Tyr) → AMP + diphosphate + Tyr-tRNA(Tyr) | cytoplasm | 6.1.1.1 | TYS1 [YGR185C] | 8509419
valyl-tRNA synthetase | ATP + L-valine + tRNA(Val) → AMP + diphosphate + Val-tRNA(Val) | cytoplasm | 6.1.1.9 | VAS1 [YGR094W] | 3294828
valyl-tRNA synthetase | ATP + L-valine + tRNA(Val) → AMP + diphosphate + Val-tRNA(Val) | mitochondrion | 6.1.1.9 | VAS1 [YGR094W] | 3294828
Glutamyl-tRNA(Gln) amidotransferase subunit B, mitochondrial (Glu-AdT subunit B) (EC 6.3.5.-) (Cytochrome c oxidase assembly factor PET112) | ATP + H2O + L-glutamyl-tRNA(Gln) + L-glutamine → ADP + H+ + L-glutamate + phosphate + Gln-tRNA(Gln) | mitochondrion | 6.3.5.- | PET112 [YBL080C] | -
glutamyl-tRNA synthetase | ATP + L-glutamate + tRNA(Glu) → AMP + diphosphate + Glu-tRNA(Glu) | mitochondrion | 6.1.1.17 | MSE1 [YOL033W] | 7607232
arginyl-tRNA synthetase | ATP + L-arginine + tRNA(Arg) → AMP + Arg-tRNA(Arg) + diphosphate | cytoplasm | 6.1.1.19 | YDR341C | -
L-arginyl-tRNA(Arg):protein arginyltransferase | Arg-tRNA(Arg) + generic protein ⇌ H+ + tRNA(Arg) + L-Arginyl-protein | cytoplasm | 2.3.2.8 | ATE1 [YGL017W] | -